One subsystem of Diaphorobacter-nitroreducens (paromita98/RECONSTRUCTION-OF-GENOME-SCALE-METABOLIC-MODEL), a genome-scale metabolic model of Diaphorobacter nitroreducens: 3 reactions and 1 gene.

- S-Adenosyl-L-methionine + Demethylphylloquinone → H+ + S-Adenosyl-homocysteine + Vitamin K1 in the cytosol. rxn04674 (EC 2.1.1.163), encoded by NZ_CP016278_1_2344291_2343566.
- S-Adenosyl-L-methionine + 2-Demethylmenaquinol 8 → H+ + S-Adenosyl-homocysteine + Menaquinol 8 in the cytosol. S-adenosylmethione:2-demthylmenaquinole methyltransferase (menaquinone 8) (EC 2.1.1.163), encoded by NZ_CP016278_1_2344291_2343566.
- S-Adenosyl-L-methionine + 2-[(2E,6E,10E,14E,18E)-3,7,11,15,19,23-hexamethyltetracosa-2,6,10,14,18,22-hexaen-1-yl]naphthalene-1,4-diol → H+ + S-Adenosyl-homocysteine + Menaquinol6 in the cytosol. RXN-9220 (EC 2.1.1.163), encoded by NZ_CP016278_1_2344291_2343566.

Subsystem: menaquinol-10 biosynthesis